Oxidative Phosphorylation in Chlorobium phaeobacteroides BS1
Subsystem of KBase model GCF_000020545.1, a genome-scale metabolic model of Chlorobium phaeobacteroides BS1. It holds 9 reactions and 15 genes.
The model file names no subsystems; reactions are grouped by the subsystem or pathway that their identifiers have in BiGG, VMH, KEGG or MetaCyc, so a group may be only a fragment of its pathway.

- 2 H+ [cytosol] + H2 [cytosol] + Ubiquinone-8 [cytosol] -> 2 H+ [extracellular space] + Ubiquinol-8 [cytosol]. hydrogenase (ubiquinone-8: 2 protons) (EC 1.18.99.1), encoded by (CPHAMN1_RS07900 and CPHAMN1_RS07895) or CPHAMN1_RS07890.
- FADH2 + Ubiquinone-8 -> FAD + H+ + Ubiquinol-8 in the cytosol. succinate dehyrdogenase, encoded by (CPHAMN1_RS08460 and CPHAMN1_RS01435 and CPHAMN1_RS01440 and CPHAMN1_RS12440) or CPHAMN1_RS12450.
- NADH + H+ + 2-Demethylmenaquinone 8 -> NAD + 2-Demethylmenaquinol 8 in the cytosol. quinone reductase (EC 1.6.5.2, 1.6.5.3), encoded by CPHAMN1_RS00175 and CPHAMN1_RS09185 and CPHAMN1_RS03200.
- 2 H+ [cytosol] + Nitrate [cytosol] + Ubiquinol-8 [cytosol] -> H2O [cytosol] + 2 H+ [extracellular space] + Nitrite [cytosol] + Ubiquinone-8 [cytosol]. Nitrate reductase (Ubiquinol-8) (EC 1.7.99.4), encoded by CPHAMN1_RS11720.
- 2 H+ [cytosol] + Nitrate [cytosol] + Menaquinol 8 [cytosol] <-> H2O [cytosol] + 2 H+ [extracellular space] + Nitrite [cytosol] + Menaquinone 8 [cytosol]. Nitrate reductase (Menaquinol-8), encoded by CPHAMN1_RS11720.
- NADH + H+ + Menaquinone 8 -> NAD + Menaquinol 8 in the cytosol. NADH dehydrogenase (menaquinone-8 & 0 protons) (EC 1.6.5.3), encoded by CPHAMN1_RS00175 and CPHAMN1_RS09185 and CPHAMN1_RS03200.
- 0.5 O2 [cytosol] + 2 H+ [cytosol] + Menaquinol 8 [cytosol] -> H2O [cytosol] + 2 H+ [extracellular space] + Menaquinone 8 [cytosol]. cytochrome oxidase bd (menaquinol-8: 2 protons), encoded by CPHAMN1_RS09870 or CPHAMN1_RS09875 or CPHAMN1_RS12450 or CPHAMN1_RS01445.
- 2 H+ [cytosol] + H2 [cytosol] + Menaquinone 8 [cytosol] -> 2 H+ [extracellular space] + Menaquinol 8 [cytosol]. Hydrogenase (menaquinone8: 2 protons) (EC 1.18.99.1), encoded by CPHAMN1_RS07900 and CPHAMN1_RS07895.
- 2 H+ [cytosol] + H2 [cytosol] + 2-Demethylmenaquinone 8 [cytosol] -> 2 H+ [extracellular space] + 2-Demethylmenaquinol 8 [cytosol]. Hydrogenase (Demethylmenaquinone-8: 2 protons) (EC 1.18.99.1), encoded by CPHAMN1_RS07900 and CPHAMN1_RS07895.